One subsystem of AGORA2 Escherichia coli MP021017 12, a genome-scale metabolic model of Escherichia coli MP021017 12, version 2.01: 28 reactions and 17 genes.

1. oxidoreductase, EC 1.14.13.-
   2-Octaprenyl-3-methyl-6-methoxy-1,4-benzoquinone + Nicotinamide adenine dinucleotide phosphate - reduced + O2 -> Water + Nicotinamide adenine dinucleotide phosphate + 2-Octaprenyl-3-methyl-5-hydroxy-6-methoxy-1,4-benzoquinone  (cytosol)
   Genes: 1116111.3.545_16.peg
   MetaNetX MNXR60025

2. 3-demethylubiquinone-9 3-o-methyltransferase, EC 2.1.1.64
   S-Adenosyl-L-methionine + 2-Octaprenyl-3-methyl-5-hydroxy-6-methoxy-1,4-benzoquinone <-> S-Adenosyl-L-homocysteine + Ubiquinone-8  (cytosol)
   Genes: 1116111.3.2214_11.peg or 1116111.3.2214_11.peg
   MetaNetX MNXR85363

3. S-adenosylmethione,2-demthylmenaquinone methyltransferase (menaquinone 7)
   S-Adenosyl-L-homocysteine + Menaquinol 7 + Nicotinamide adenine dinucleotide phosphate -> 2-Demethylmenaquinone 7 + S-Adenosyl-L-methionine + Nicotinamide adenine dinucleotide phosphate - reduced  (cytosol)
   MetaNetX MNXR93929

4. 1,4-dihydroxy-2-naphthoate polyprenyltransferase, EC 2.5.1.74
   2-Demethylmenaquinone 7 + Carbon dioxide + Nicotinamide adenine dinucleotide - reduced + Diphosphate -> 1,4-Dihydroxy-2-naphthoate + all-trans-Heptaprenyl diphosphate + Nicotinamide adenine dinucleotide  (cytosol)
   MetaNetX MNXR79883

5. 1,4-dihydroxy-2-naphthoate octaprenyltransferase
   1,4-Dihydroxy-2-naphthoate + all-trans-Octaprenyl diphosphate -> 2-Demethylmenaquinone 8 + Carbon dioxide + proton + Diphosphate  (cytosol)
   Genes: 1116111.3.4001.peg

6. S-adenosylmethione:2-demthylmenaquinone methyltransferase (menaquinone 8)
   2-Demethylmenaquinone 8 + S-Adenosyl-L-methionine <-> S-Adenosyl-L-homocysteine + proton + Menaquinone 8  (cytosol)
   Genes: 1116111.3.3902.peg
   MetaNetX MNXR68360

7. 1,4-dihydroxy-2-naphthoate octaprenyltransferase, EC 2.5.1.74
   1,4-Dihydroxy-2-naphthoate + proton + all-trans-Octaprenyl diphosphate -> 2-Demethylmenaquinol 8 + Carbon dioxide + Diphosphate  (cytosol)
   MetaNetX MNXR55224

8. S-adenosylmethione:2-demthylmenaquinole methyltransferase (menaquinone 8), EC 2.1.1.163
   2-Demethylmenaquinol 8 + S-Adenosyl-L-methionine -> S-Adenosyl-L-homocysteine + proton + Menaquinol 8  (cytosol)
   MetaNetX MNXR710

9. 3-Dimethylubiquinonol 3-methyltransferase, EC 2.1.1.64
   2-Octaprenyl-3-methyl-5-hydroxy-6-methoxy-1,4-benzoquinol + S-Adenosyl-L-methionine -> S-Adenosyl-L-homocysteine + proton + Ubiquinol-8  (cytosol)
   MetaNetX MNXR1632

10. 2-octaprenyl-6-hydroxyphenol methylase, EC 2.1.1.222, 2.1.1.64
   2-Octaprenyl-6-hydroxyphenol + S-Adenosyl-L-methionine -> 2-Octaprenyl-6-methoxyphenol + S-Adenosyl-L-homocysteine + proton  (cytosol)
   Genes: 1116111.3.2214_11.peg or 1116111.3.2214_11.peg
   MetaNetX MNXR3953

11. 2-octaprenyl-6-methoxyphenol hydroxylase, EC 1.14.13.-
   2-Octaprenyl-6-methoxyphenol + O2 -> 2-Octaprenyl-6-methoxy-1,4-benzoquinone + Water  (cytosol)
   Genes: 1116111.3.2870.peg
   MetaNetX MNXR80794

12. 2-octaprenyl-6-methoxyphenol hydroxylase (anaerobic), EC 1.14.13.-
   2-Octaprenyl-6-methoxyphenol + 2 ATP + 3 Water + Nicotinamide adenine dinucleotide -> 2-Octaprenyl-6-methoxy-1,4-benzoquinol + 2 ADP + 3 proton + Nicotinamide adenine dinucleotide - reduced + 2 hydrogenphosphate  (cytosol)

13. 2-Octaprenyl-6-methoxy-benzoquinol methylase, EC 2.1.1.201
   2-Octaprenyl-6-methoxy-1,4-benzoquinol + S-Adenosyl-L-methionine -> 2-Octaprenyl-3-methyl-6-methoxy- 1,4-benzoquinol + S-Adenosyl-L-homocysteine + proton  (cytosol)
   MetaNetX MNXR69584

14. 2-Octaprenyl-3-methyl-6-methoxy-1,4-benzoquinol hydroxylase (anaerobic), EC 1.14.13.-
   2-Octaprenyl-3-methyl-6-methoxy- 1,4-benzoquinol + 2 ATP + 3 Water + Nicotinamide adenine dinucleotide -> 2-Octaprenyl-3-methyl-5-hydroxy-6-methoxy-1,4-benzoquinol + 2 ADP + 3 proton + Nicotinamide adenine dinucleotide - reduced + 2 hydrogenphosphate  (cytosol)
   MetaNetX MNXR69587

15. Chorismate pyruvate lyase, EC 4.1.3.40
   chorismate -> 4-hydroxybenzoate + Pyruvate  (cytosol)
   Genes: 1116111.3.4113_1.peg
   MetaNetX MNXR1161

16. Hydroxybenzoate octaprenyltransferase, EC 2.5.1.39
   4-hydroxybenzoate + all-trans-Octaprenyl diphosphate -> 3-Octaprenyl-4-hydroxybenzoate + Diphosphate  (cytosol)
   Genes: 1116111.3.4114_4.peg
   MetaNetX MNXR55621

17. Octaprenyl-hydroxybenzoate decarboxylase, EC 4.1.1.-
   3-Octaprenyl-4-hydroxybenzoate + proton -> 2-Octaprenylphenol + Carbon dioxide  (cytosol)
   Genes: 1116111.3.3910_6.peg
   MetaNetX MNXR3978

18. R04987, EC 1.14.13.-
   2-Octaprenylphenol + proton + Nicotinamide adenine dinucleotide phosphate - reduced + O2 -> 2-Octaprenyl-6-hydroxyphenol + Water + Nicotinamide adenine dinucleotide phosphate  (cytosol)
   Genes: 1116111.3.2869.peg
   MetaNetX MNXR15867

19. 2-Octaprenylphenol hydroxylase (anaerobic)
   2-Octaprenylphenol + 2 ATP + 3 Water + Nicotinamide adenine dinucleotide -> 2-Octaprenyl-6-hydroxyphenol + 2 ADP + 3 proton + Nicotinamide adenine dinucleotide - reduced + 2 hydrogenphosphate  (cytosol)
   MetaNetX MNXR3981

20. 2 succinyl 6 hydroxy 2 4 cyclohexadiene 1 carboxylate synthase, EC 4.2.99.20, 2.2.1.9
   2-Oxoglutarate + proton + Isochorismate <-> 2-Succinyl-6-hydroxy-2,4-cyclohexadiene-1-carboxylate + Carbon dioxide + Pyruvate  (cytosol)
   MetaNetX MNXR27537

21. O-succinylbenzoate-CoA synthase, EC 4.2.1.-
   2-Succinyl-6-hydroxy-2,4-cyclohexadiene-1-carboxylate -> Water + o-Succinylbenzoate  (cytosol)
   Genes: 1116111.3.2244.peg
   MetaNetX MNXR4945

22. o-succinylbenzoate-CoA ligase, EC 6.2.1.26
   ATP + Coenzyme A + o-Succinylbenzoate -> AMP + Diphosphate + O-Succinylbenzoyl-CoA  (cytosol)
   Genes: 1116111.3.2243.peg
   MetaNetX MNXR4944

23. 1,4-dihydroxy-2-naphthoyl-CoA synthase
   proton + O-Succinylbenzoyl-CoA -> 1,4-Dihydroxy-2-naphthoyl-CoA + Water  (cytosol)
   Genes: ECMP02101712_RS12185

24. 1,4-dihydroxy-2-naphthoyl-CoA hydrolase
   1,4-Dihydroxy-2-naphthoyl-CoA + Water -> Coenzyme A + 1,4-Dihydroxy-2-naphthoate + proton  (cytosol)
   Genes: 1116111.3.1684.peg

25. naphthoate synthase, EC 4.1.3.36
   O-Succinylbenzoyl-CoA -> Coenzyme A + 1,4-Dihydroxy-2-naphthoate  (cytosol)
   Genes: 1116111.3.2245.peg
   MetaNetX MNXR3857

26. isochorismate synthase, EC 5.4.99.6
   chorismate <-> Isochorismate  (cytosol)
   Genes: 1116111.3.2248.peg
   MetaNetX MNXR3070

27. 2-succinyl-5-enolpyruvyl-6-hydroxy-3-cyclohexene-1-carboxylic-acid synthase, EC 2.2.1.9
   2-Oxoglutarate + proton + Isochorismate -> 2-Succinyl-5-enolpyruvyl-6-hydroxy-3-cyclohexene-1-carboxylate + Carbon dioxide  (cytosol)
   Genes: 1116111.3.2247.peg
   MetaNetX MNXR57284

28. 2-succinyl-6-hydroxy-2,4-cyclohexadiene-1-carboxylate synthase, EC 4.2.99.20
   2-Succinyl-5-enolpyruvyl-6-hydroxy-3-cyclohexene-1-carboxylate -> 2-Succinyl-6-hydroxy-2,4-cyclohexadiene-1-carboxylate + Pyruvate  (cytosol)
   Genes: 1116111.3.2246.peg
   MetaNetX MNXR57288

Genes: 1116111.3.545_16.peg, 1116111.3.2870.peg, 1116111.3.3902.peg, 1116111.3.4113_1.peg, 1116111.3.4001.peg, ECMP02101712_RS12185, 1116111.3.2214_11.peg, 1116111.3.4114_4.peg, 1116111.3.2248.peg, 1116111.3.1684.peg, 1116111.3.2869.peg, 1116111.3.2245.peg, 1116111.3.3910_6.peg, 1116111.3.2247.peg, 1116111.3.2246.peg, 1116111.3.2243.peg, 1116111.3.2244.peg

Subsystem: Ubiquinone and other terpenoid-quinone biosynthesis